Phenylalanine metabolism in Homo sapiens
Subsystem of blankName (saracardoso/Metabolic_Models), a genome-scale metabolic model of Homo sapiens. It holds 6 reactions and 3 genes.

1. Phenylalanine Transaminase, Mitochondrial (MAR01616), EC 2.6.1.58
   AKG + phenylalanine <-> glutamate + phenylpyruvate  (mitochondria)
   Genes: GOT2 or TAT

2. Formation of Phenyl-Lactate (MAR09936), EC 1.1.1.28
   NAD+ + Phenyllactate -> H+ + NADH + phenylpyruvate  (cytosol) Closed in the default model.

3. Hydroxylation of 3- (3-Hydroxyphenyl)Propionate (MAR09971), EC 3.1.1.4
   H+ + NADPH + O2 + 3-(3-Hydroxy-Phenyl)Propionate -> H2O + NADP+ + 3-(3-Hydroxy-Phenyl)Propionate Hydroxy Derivative  (cytosol)
   Evidence: PMID 11375750

4. Glucuronidation of 3- (3-Hydroxyphenyl)Propionate Hydroxy Derivative (MAR10443)
   UDP-glucuronate + 3-(3-Hydroxy-Phenyl)Propionate Hydroxy Derivative -> H+ + UDP + 3-(3-Hydroxy-Phenyl)Propionate Hydroxy Derivative Glucuronide  (cytosol)
   Evidence: PMID 11375750

5. Phenylacetate Coenzyme A Ligase, Mitochondrial (MAR11295)
   ATP + CoA + phenylacetate -> AMP + PPi + phenylacetyl-CoA  (mitochondria) Closed in the default model.

6. Glycine-N-Acetyltransferase (MAR10459)
   glycine + phenylacetyl-CoA -> CoA + H+ + phenylacetylglycine  (mitochondria)
   Genes: GLYAT
   Evidence: PMID 18854818, 21591676 Closed in the default model.